Path2Models BMID000000142809: beta-Alanine metabolism
Organism: Actinobacillus suis H91-0380
1 reaction and 1 gene.
The model assigns no subsystems; reactions are grouped by the KEGG pathway of their KEGG reaction, so a group may be only a fragment of its pathway. Arrows are two-way because the pipeline did not curate directions.

- H2O + acryloyl-CoA(4-) <-> 3-hydroxypropanoyl-CoA(4-) in the intracellular. 3-Hydroxypropionyl-CoA hydro-lyase (EC 4.2.1.116, 4.2.1.17), encoded by ASU2_05250.